One subsystem of 1319815.3 (emmamglass/ProbioticsAndWomensHealth), a genome-scale metabolic model of Cetobacterium somerae ATCC BAA-474: 16 reactions and 15 genes.
The model file names no subsystems; reactions are grouped by the subsystem or pathway that their identifiers have in BiGG, VMH, KEGG or MetaCyc, so a group may be only a fragment of its pathway.
Identifiers like aaxa:NCTC10138_00181 are KEGG genes, often of other species, which seem to stand in for this genome's matching genes.

reaction | equation | compartment | EC | gene rule | PMID
chitobiose N-acetylglucosaminohydrolase | Chitobiose + H2O <-> 2 N-Acetyl-beta-D-glucosamine | cytosol | 3.2.1.52 | aaxa:NCTC10138_00181 or abra:BN85314460 | -
Protein-N(pai)-phosphohistidine:sugar N(pai)-phosphotransferase | N-Acetyl-beta-D-glucosamine + Protein N-pros-phosphohistidine <-> N-Acetyl-D-glucosamine 6-phosphate + Protein histidine | cytosol | 2.7.1.69 | fva:FV113G1_19120 | -
N-Acetylmuramate 6-Phosphate Hydro-Lyase (N-Acetyl-D-Glucosamine 6-Phosphate Forming) | 2-acetamido-3-O-[(1R)-1-carboxylatoethyl]-2-deoxy-6-O-phosphonato-beta-D-glucopyranose + H2O <-> D-Lactate + N-Acetyl-D-glucosamine 6-phosphate | cytosol | 4.2.1.126 | acit:HPK19_21285 | -
N-Acetyl-D-glucosamine-6-phosphate amidohydrolase | H2O + N-Acetyl-D-glucosamine 6-phosphate <-> D-Glucosamine phosphate + Acetate | cytosol | 3.5.1.25 | fmo:C4N19_10090 | -
Phosphoglucosamine Mutase | D-Glucosamine phosphate <-> D-Glucosamine1-phosphate | cytosol | 5.4.2.10 | fmo:C4N19_01495 | -
Glucosamine-1-Phosphate N-Acetyltransferase | Acetyl-CoA + D-Glucosamine1-phosphate -> CoA + H+ + N-Acetyl-D-glucosamine1-phosphate | cytosol | 2.3.1.157 | fmo:C4N19_04175 | -
Udp-N-Acetylglucosamine Diphosphorylase | N-Acetyl-D-glucosamine1-phosphate + UTP <-> PPi + UDP-N-acetylglucosamine | cytosol | 2.7.7.23 | fmo:C4N19_04175 | -
Phosphoenolpyruvate:Udp-N-Acetyl-D-Glucosamine 1-Carboxyvinyl-Transferase | UDP-N-acetylglucosamine + Phosphoenolpyruvate -> UDP-N-acetylglucosamine enolpyruvate + Phosphate | cytosol | 2.5.1.7 | fva:FV113G1_01880 | -
UDP-N-acetylmuramate:NADP+ oxidoreductase | NADP + UDP-MurNAc <-> NADPH + H+ + UDP-N-acetylglucosamine enolpyruvate | cytosol | 1.1.1.158, 1.3.1.98 | ipo:Ilyop_1853 | -
UDP-N-acetylmuramate:NADP+ oxidoreductase | UDP-MurNAc + NAD <-> NADH + H+ + UDP-N-acetylglucosamine enolpyruvate | cytosol | 1.1.1.158, 1.3.1.98 | ipo:Ilyop_1853 | -
D-Glucosamine-6-Phosphate Aminohydrolase (Ketol Isomerizing) | H2O + D-Glucosamine phosphate <-> NH3 + 6-O-phosphonato-beta-D-fructofuranose | cytosol | 3.5.99.6 | ful:C4N20_13905 | -
Atp:D-Glucosamine 6-Phosphotransferase | GLUM + ATP <-> ADP + H+ + D-Glucosamine phosphate | cytosol | 2.7.1.1, 2.7.1.8 | rad:CO657_32615 | -
N-Acetyl-D-glucosamine 6-phosphate 2-epimerase | N-Acetyl-D-glucosamine 6-phosphate <-> N-Acetylmannosamine 6-phosphate | cytosol | 5.1.3.9 | csep:CP523_11220 | -
Protein-N(pai)-phosphohistidine:sugar N(pai)-phosphotransferase | N-Acetylmuramate + Protein N-pros-phosphohistidine <-> Protein histidine + 2-acetamido-3-O-[(1R)-1-carboxylatoethyl]-2-deoxy-6-O-phosphonato-beta-D-glucopyranose | cytosol | 2.7.1.69 | fmo:C4N19_08060 | -
N-Acetylneuraminate pyruvate-lyase (N-acetyl-D-mannosamine-forming) | 5-acetamido-3,5-dideoxy-D-glycero-beta-D-galacto-non-2-ulopyranosonate <-> N-Acetyl-D-mannosamine + Pyruvate | cytosol | 4.1.3.3 | cbn:CbC4_0650 | -
UDP-2,4-bis(acetamido)-2,4,6-trideoxy-beta-L-altropyranose hydrolase | UDP-2,4-bis(acetamido)-2,4,6-trideoxy-beta-L-altropyranose + H2O <-> 2,4-Bis(acetamido)-2,4,6-trideoxy-beta-L-altropyranose + UDP | cytosol | 3.6.1.57 | jeo:JMA_28180 | -

Subsystem: Amino sugar and nucleotide sugar metabolism